Arginine and proline metabolism in Faecalibacterium sp. CAG:82
Subsystem of 1262898.0 (lanl/friendlyNets), a genome-scale metabolic model of Faecalibacterium sp. CAG:82. It holds 15 reactions and 18 genes.
The model file names no subsystems; reactions are grouped by the subsystem or pathway that their identifiers have in BiGG, VMH, KEGG or MetaCyc, so a group may be only a fragment of its pathway.

1. N2-Acetyl-L-ornithine:2-oxoglutarate aminotransferase, EC 2.6.1.11
   2-Oxoglutarate + N-Acetylornithine <-> 2-Acetamido-5-oxopentanoate + L-Glutamate  (cytosol)
   Genes: CDC30546.1

2. ATP:L-glutamate 5-phosphotransferase, EC 2.7.2.11
   L-Glutamate + ATP -> L-Glutamyl 5-phosphate + ADP  (cytosol)
   Genes: CDC27259.1

3. L-glutamate-5-semialdehyde:NADP+ 5-oxidoreductase (phosphorylating), EC 1.2.1.41
   NADPH + H+ + L-Glutamyl 5-phosphate -> L-Glutamate5-semialdehyde + NADP + Phosphate  (cytosol)
   Genes: CDC27256.1

4. L-glutamate 5-semialdehyde dehydratase (spontaneous)
   L-Glutamate5-semialdehyde -> H2O + H+ + 1-Pyrroline-5-carboxylate  (cytosol)

5. L-Proline:NADP+ 5-oxidoreductase, EC 1.5.1.2
   NADP + L-Proline <-> 1-Pyrroline-5-carboxylate + NADPH + 2 H+  (cytosol)
   Genes: CDC27262.1

6. L-Proline:NAD+ 5-oxidoreductase, EC 1.5.1.2
   NAD + L-Proline <-> NADH + 2 H+ + 1-Pyrroline-5-carboxylate  (cytosol)
   Genes: CDC27262.1

7. Acetyl-CoA:L-glutamate N-acetyltransferase, EC 2.3.1.1
   Acetyl-CoA + L-Glutamate -> N-Acetyl-L-glutamate + CoA + H+  (cytosol)
   Genes: CDC30544.1 or CDC30818.1 or CDC30834.1 or CDC30205.1 or CDC29944.1 or CDC30540.1

8. N2-Acetyl-L-ornithine:L-glutamate N-acetyltransferase, EC 2.3.1.35
   N-Acetylornithine + L-Glutamate <-> Ornithine + N-Acetyl-L-glutamate  (cytosol)
   Genes: CDC30544.1

9. Carbamoyl-phosphate:L-ornithine carbamoyltransferase, EC 2.1.3.3
   Ornithine + Carbamoylphosphate -> Phosphate + H+ + Citrulline  (cytosol)
   Genes: CDC28162.1 or CDC30547.1

10. ATP:N-acetyl-L-glutamate 5-phosphotransferase, EC 2.7.2.8
   ATP + N-Acetyl-L-glutamate <-> n-acetylglutamyl-phosphate + ADP  (cytosol)
   Genes: CDC30545.1

11. N-acetyl-L-glutamate-5-semialdehyde:NADP+ 5-oxidoreductase (phosphrylating), EC 1.2.1.38
   NADPH + H+ + n-acetylglutamyl-phosphate -> NADP + Phosphate + 2-Acetamido-5-oxopentanoate  (cytosol)
   Genes: CDC30543.1

12. L-arginine carboxy-lyase (agmatine-forming), EC 4.1.1.19
   L-Arginine + H+ -> Agmatine + CO2  (cytosol)
   Genes: CDC29187.1

13. Agmatine amidinohydrolase, EC 3.5.3.11
   H2O + Agmatine -> Urea + Putrescine  (cytosol)
   Genes: CDC29185.1

14. carboxyspermidine:NADP+ oxidoreductase, EC 1.5.1.-, 1.5.1.43
   NADPH + H+ + Putrescine + L-Aspartate4-semialdehyde <-> H2O + NADP + (2S)-2-amino-5-[(3-aminopropyl)amino]pentanoate  (cytosol)
   Genes: CDC29184.1

15. carboxyspermidine carboxy-lyase (spermidine-forming), EC 4.1.1.-, 4.1.1.96
   (2S)-2-amino-5-[(3-aminopropyl)amino]pentanoate + H+ -> CO2 + Spermidine  (cytosol)
   Genes: CDC29183.1

Genes: CDC27259.1, CDC30544.1, CDC30818.1, CDC30834.1, CDC30205.1, CDC29944.1, CDC30540.1, CDC30546.1, CDC29187.1, CDC30545.1, CDC27262.1, CDC29185.1, CDC27256.1, CDC30543.1, CDC28162.1, CDC30547.1, CDC29183.1, CDC29184.1